One subsystem of AGORA2 Salmonella enterica subsp enterica serovar Enteritidis str 648905 5 18, a genome-scale metabolic model of Salmonella enterica subsp enterica serovar Enteritidis str 648905 5 18, version 2.01: 29 reactions and 39 genes.

1. Methyltransferase, EC 2.1.1.-
   5 Methyltetrahydropteroyltri L glutamate + S-Adenosyl-L-homocysteine + proton ⇌ S-Adenosyl-L-methionine + Tetrahydropteroyltri L glutamate  (cytosol)
   Genes: SEEE5518_RS37390 or WP_000154187.1

2. S-adenosyl-L-methionine:S-adenosyl-L-methionine 3-amino-3-carboxypropyltransferase
   3 S-Adenosyl-L-methionine ⇌ 3 5-Methylthioadenosine + 4 proton + Nicotianamine  (cytosol)
   Genes: SEEE5518_RS26980 or WP_001543196.1

3. Adenosylhomocysteinase, EC 3.3.1.1
   S-Adenosyl-L-homocysteine + Water ⇌ Adenosine + L-homocysteine  (cytosol)
   Genes: WP_001007166.1

4. Cystathionine Beta-Synthase, EC 4.2.1.22
   L-homocysteine + L-serine → L-cystathionine + Water  (cytosol)
   Genes: 984228.3.3693_7.peg or 984228.3.615_7.peg or 984228.3.626_5.peg

5. cystathionine b-lyase, EC 4.4.1.8
   L-cystathionine + Water → L-homocysteine + Ammonium + Pyruvate  (cytosol)
   Genes: 984228.3.2326_18.peg

6. Methionine Synthase, EC 2.1.1.13
   5-Methyltetrahydrofolate + L-homocysteine → proton + L-methionine + 5,6,7,8-Tetrahydrofolate  (cytosol)
   Genes: 984228.3.3215.peg

7. Methionine Adenosyltransferase, EC 2.5.1.6
   ATP + Water + L-methionine → S-Adenosyl-L-methionine + hydrogenphosphate + Diphosphate  (cytosol)
   Genes: SEEE5518_RS35255

8. methionine g lyase, EC 4.4.1.11
   Water + L-methionine → 2-Oxobutanoate + Methanethiol + Ammonium  (cytosol)
   Genes: SEEE5518_RS39875

9. O-succinylhomoserine lyase (elimination), reversible, EC 4.2.99.9
   Water + O-Succinyl-L-homoserine ⇌ 2-Oxobutanoate + proton + Ammonium + Succinate  (cytosol)
   Genes: SEEE5518_RS44960 or SEEE5518_RS32630 or WP_000197216.1

10. O-succinylhomoserine lyase reversible, EC 4.2.99.9
   L-cysteine + O-Succinyl-L-homoserine ⇌ L-cystathionine + proton + Succinate  (cytosol)
   Genes: SEEE5518_RS32630 or WP_000197216.1 or SEEE5518_RS44960

11. L-methionine methanethiol-lyase
   L-methionine ⇌ 2-Aminobut-2-enoate + Methanethiol  (cytosol)
   Genes: SEEE5518_RS39875

12. L-methionine-S-oxide reductase, reversible, EC 1.8.4.13, 1.8.4.14
   L-Methionine Sulfoxide + Reduced thioredoxin ⇌ Water + L-methionine + Oxidized thioredoxin  (cytosol)
   Genes: SEEE5518_RS38115

13. cysteine synthase (Thiosulfate), EC 2.5.1.47
   O-Acetyl-L-serine + Reduced thioredoxin + thiosulfate(2-) ⇌ Acetate + L-cysteine + proton + Sulfite + Oxidized thioredoxin  (cytosol)
   Genes: SEEE5518_RS26980 or WP_001543196.1

14. Cysteine Desulfhydrase, EC 4.4.1.1
   L-cysteine + Water → Hydrogen sulfide + Ammonium + Pyruvate  (cytosol)
   Genes: SEEE5518_RS34905 or WP_000130274.1

15. cysteine synthase, EC 2.5.1.47
   O-Acetyl-L-serine + Hydrogen sulfide → Acetate + L-cysteine + proton  (cytosol)
   Genes: 984228.3.3693_7.peg or 984228.3.615_7.peg or 984228.3.626_5.peg

16. Cysteine Transaminase, EC 2.6.1.1, 2.6.1.3
   2-Oxoglutarate + L-cysteine ⇌ L-glutamate + 3-mercaptopyruvate  (cytosol)
   Genes: WP_000612080.1

17. 2-keto-4-methylthiobutyrate transamination, EC 2.6.1.5, 2.6.1.57
   2-keto-4-methylthiobutyrate + L-glutamate → 2-Oxoglutarate + L-methionine  (cytosol)
   Genes: SEEE5518_RS41875

18. 3-Mercaptopyruvate:Cyanide Sulfurtransferase, EC 2.8.1.2
   3-mercaptopyruvate + Sulfite → Pyruvate + thiosulfate(2-)  (cytosol)
   Genes: WP_000090727.1 or SEEE5518_RS30510

19. 3-sulfolactate bisulfite-lyase
   3-Sulfolactate ⇌ proton + Pyruvate + Sulfite  (cytosol)
   Genes: SEEE5518_RS30970 or WP_001237787.1

20. 3-Mercaptolactate:NAD+ Oxidoreductase, EC 1.1.1.27
   3-Mercaptolactate + Nicotinamide adenine dinucleotide ⇌ proton + 3-mercaptopyruvate + Nicotinamide adenine dinucleotide - reduced  (cytosol)
   Genes: SEEE5518_RS45315

21. 3-Mercaptopyruvate Sulfurtransferase, EC 2.8.1.2
   hydrogen cyanide + 3-mercaptopyruvate → proton + Pyruvate + thiocyanate  (cytosol)
   Genes: SEEE5518_RS30510 or WP_000090727.1

22. O-Acetyl-L-homoserine succinate-lyase (adding cysteine), EC 2.5.1.48
   O-Acetyl-L-homoserine + L-cysteine → Acetate + L-cystathionine + proton  (cytosol)
   Genes: 984228.3.1836.peg

23. 5 methyltetrahydropteroyltriglutamate homocysteine S methyltransferase, EC 2.1.1.14
   5 Methyltetrahydropteroyltri L glutamate + L-homocysteine → L-methionine + Tetrahydropteroyltri L glutamate  (cytosol)
   Genes: 984228.3.2860_18.peg

24. S-adenosylhomocysteine nucleosidase reversible, EC 3.2.2.9
   S-Adenosyl-L-homocysteine + Water ⇌ Adenine + S-Ribosyl-L-homocysteine  (cytosol)
   Genes: SEEE5518_RS25500 and SEEE5518_RS25500

25. S-ribosylhomocysteine cleavage enzyme, EC 4.4.1.21
   S-Ribosyl-L-homocysteine → 4,5-dihydroxy-2,3-pentanedione + L-homocysteine  (cytosol)
   Genes: SEEE5518_RS36625 or WP_001130194.1

26. homoserine O-succinyltransferase, EC 2.3.1.46
   L-homoserine + Succinyl-CoA → Coenzyme A + O-Succinyl-L-homoserine  (cytosol)
   Genes: 984228.3.3223.peg

27. RE3009C
   Phosphoadenosine phosphosulfate + Reduced thioredoxin → 2 proton + adenosine 3,5-bismonophosphate(4-) + Sulfite + Oxidized thioredoxin  (cytosol)
   Genes: (SEEE5518_RS36000 and unknown gene) or WP_000534676.1

28. Serine acetyltransferase (EC 2.3.1.30)
   Acetyl-CoA + L-serine → O-Acetyl-L-serine + Coenzyme A  (cytosol)
   Genes: 984228.3.4577_1.peg

29. L-Serine Ammonia-Lyase Ec:4.3.1.17
   L-serine → Ammonium + Pyruvate  (cytosol)
   Genes: WP_000622076.1 or ((SEEE5518_RS43140 or SEEE5518_RS35850 or SEEE5518_RS24620 or SEEE5518_RS28105) and (SEEE5518_RS28105 or SEEE5518_RS43140 or SEEE5518_RS35850 or SEEE5518_RS24620))

Genes: SEEE5518_RS37390, WP_000154187.1, WP_001007166.1, SEEE5518_RS25500, SEEE5518_RS26980, WP_001543196.1, SEEE5518_RS34905, WP_000130274.1, 984228.3.3693_7.peg, 984228.3.615_7.peg, 984228.3.626_5.peg, WP_000612080.1, 984228.3.2326_18.peg, WP_000090727.1, SEEE5518_RS30510, 984228.3.3223.peg, SEEE5518_RS45315, SEEE5518_RS35255, 984228.3.1836.peg, SEEE5518_RS39875, 984228.3.3215.peg, SEEE5518_RS38115, 984228.3.2860_18.peg, SEEE5518_RS36000, WP_000534676.1, SEEE5518_RS36625, WP_001130194.1, 984228.3.4577_1.peg, SEEE5518_RS32630, WP_000197216.1, SEEE5518_RS44960, SEEE5518_RS30970, WP_001237787.1, SEEE5518_RS41875, WP_000622076.1, SEEE5518_RS43140, SEEE5518_RS35850, SEEE5518_RS24620, SEEE5518_RS28105

Subsystem: Methionine and cysteine metabolism